genericHuman2 (SysBioChalmers/LiverCellMetabolismSimulation): Acyl-CoA hydrolysis
Organism: Homo sapiens
64 reactions and 9 genes.

1. HMR_0154, EC 3.1.2.2
   H2O + propanoyl-CoA => CoA + propanoate  (cytosol)
   Genes: ACOT7 or ACOT2 or ACOT9 or BAAT or ACOT4 or ACOT1 or ACOT6 or ENSG00000205794

2. HMR_0189, EC 3.1.2.2
   H2O + lauroyl-CoA => CoA + lauric acid  (cytosol)
   Genes: ACOT7 or ACOT2 or BAAT or ACOT4 or ACOT1 or ACOT6 or ENSG00000205794

3. Palmitoyl Coenzyme A Hydrolase (HMR_0193), EC 3.1.2.2
   H2O + tridecanoyl-CoA => CoA + tridecylic acid  (cytosol)
   Genes: ACOT7 or ACOT2 or BAAT or ACOT4 or ACOT1 or ACOT6 or ENSG00000205794

4. HMR_0197, EC 3.1.2.2
   H2O + myristoyl-CoA => CoA + myristic acid  (cytosol)
   Genes: ACOT7 or ACOT2 or BAAT or ACOT4 or ACOT1 or ACOT6 or ENSG00000205794

5. Palmitoyl Coenzyme A Hydrolase (HMR_0201), EC 3.1.2.2
   (9E)-tetradecenoyl-CoA + H2O => (9E)-tetradecenoic acid + CoA  (cytosol)
   Genes: ACOT7 or ACOT2 or BAAT or ACOT4 or ACOT1 or ACOT6 or ENSG00000205794

6. Palmitoyl Coenzyme A Hydrolase (HMR_0206), EC 3.1.2.2
   (7Z)-tetradecenoyl-CoA + H2O => (7Z)-tetradecenoic acid + CoA  (cytosol)
   Genes: ACOT7 or ACOT2 or BAAT or ACOT4 or ACOT1 or ACOT6 or ENSG00000205794

7. Palmitoyl Coenzyme A Hydrolase (HMR_0210), EC 3.1.2.2
   5-tetradecenoyl-CoA + H2O => CoA + physeteric acid  (cytosol)
   Genes: ACOT7 or ACOT2 or BAAT or ACOT4 or ACOT1 or ACOT6 or ENSG00000205794

8. Palmitoyl Coenzyme A Hydrolase (HMR_0214), EC 3.1.2.2
   H2O + pentadecanoyl-CoA => CoA + pentadecylic acid  (cytosol)
   Genes: ACOT7 or ACOT2 or BAAT or ACOT4 or ACOT1 or ACOT6 or ENSG00000205794

9. HMR_0223, EC 3.1.2.2
   H2O + palmitoyl-CoA => CoA + palmitate  (cytosol)
   Genes: ACOT7 or ACOT2 or BAAT or ACOT4 or ACOT1 or ACOT6 or ENSG00000205794

10. HMR_0230, EC 3.1.2.2
   H2O + palmitoleoyl-CoA => CoA + palmitolate  (cytosol)
   Genes: ACOT7 or ACOT2 or BAAT or ACOT4 or ACOT1 or ACOT6 or ENSG00000205794

11. Palmitoyl Coenzyme A Hydrolase (HMR_0234), EC 3.1.2.2
   7-hexadecenoyl-CoA + H2O => 7-palmitoleic acid + CoA  (cytosol)
   Genes: ACOT7 or ACOT2 or BAAT or ACOT4 or ACOT1 or ACOT6 or ENSG00000205794

12. Palmitoyl Coenzyme A Hydrolase (HMR_0238), EC 3.1.2.2
   H2O + heptadecanoyl-CoA => CoA + margaric acid  (cytosol)
   Genes: ACOT7 or ACOT2 or BAAT or ACOT4 or ACOT1 or ACOT6 or ENSG00000205794

13. Palmitoyl Coenzyme A Hydrolase (HMR_0242), EC 3.1.2.2
   (10Z)-heptadecenoyl-CoA + H2O => (10Z)-heptadecenoic acid + CoA  (cytosol)
   Genes: ACOT7 or ACOT2 or BAAT or ACOT4 or ACOT1 or ACOT6 or ENSG00000205794

14. Palmitoyl Coenzyme A Hydrolase (HMR_0246), EC 3.1.2.2
   9-heptadecenoyl-CoA + H2O => 9-heptadecylenic acid + CoA  (cytosol)
   Genes: ACOT7 or ACOT2 or BAAT or ACOT4 or ACOT1 or ACOT6 or ENSG00000205794

15. HMR_0250, EC 3.1.2.2
   H2O + stearoyl-CoA => CoA + stearate  (cytosol)
   Genes: ACOT7 or ACOT2 or BAAT or ACOT4 or ACOT1 or ACOT6 or ENSG00000205794

16. Palmitoyl Coenzyme A Hydrolase (HMR_0256), EC 3.1.2.2
   (13Z)-octadecenoyl-CoA + H2O => (13Z)-octadecenoic acid + CoA  (cytosol)
   Genes: ACOT7 or ACOT2 or BAAT or ACOT4 or ACOT1 or ACOT6 or ENSG00000205794

17. Palmitoyl Coenzyme A Hydrolase (HMR_0260), EC 3.1.2.2
   cis-vaccenoyl-CoA + H2O => cis-vaccenic acid + CoA  (cytosol)
   Genes: ACOT7 or ACOT2 or BAAT or ACOT4 or ACOT1 or ACOT6 or ENSG00000205794

18. HMR_0264, EC 3.1.2.2
   H2O + oleoyl-CoA => CoA + oleate  (cytosol)
   Genes: ACOT7 or ACOT2 or BAAT or ACOT4 or ACOT1 or ACOT6 or ENSG00000205794

19. Palmitoyl Coenzyme A Hydrolase (HMR_0268), EC 3.1.2.2
   (9E)-octadecenoyl-CoA + H2O => CoA + elaidate  (cytosol)
   Genes: ACOT7 or ACOT2 or BAAT or ACOT4 or ACOT1 or ACOT6 or ENSG00000205794

20. Palmitoyl Coenzyme A Hydrolase (HMR_0272), EC 3.1.2.2
   (7Z)-octadecenoyl-CoA + H2O => (7Z)-octadecenoic acid + CoA  (cytosol)
   Genes: ACOT7 or ACOT2 or BAAT or ACOT4 or ACOT1 or ACOT6 or ENSG00000205794

21. Palmitoyl Coenzyme A Hydrolase (HMR_0276), EC 3.1.2.2
   (6Z,9Z)-octadecadienoyl-CoA + H2O => (6Z,9Z)-octadecadienoic acid + CoA  (cytosol)
   Genes: ACOT7 or ACOT2 or BAAT or ACOT4 or ACOT1 or ACOT6 or ENSG00000205794

22. Palmitoyl Coenzyme A Hydrolase (HMR_0280), EC 3.1.2.2
   H2O + nonadecanoyl-CoA => CoA + nonadecylic acid  (cytosol)
   Genes: ACOT7 or ACOT2 or BAAT or ACOT4 or ACOT1 or ACOT6 or ENSG00000205794

23. HMR_0284, EC 3.1.2.2
   eicosanoyl-CoA + H2O => CoA + eicosanoate  (cytosol)
   Genes: ACOT7 or ACOT2 or BAAT or ACOT4 or ACOT1 or ACOT6 or ENSG00000205794

24. Palmitoyl Coenzyme A Hydrolase (HMR_0290), EC 3.1.2.2
   (13Z)-eicosenoyl-CoA + H2O => (13Z)-eicosenoic acid + CoA  (cytosol)
   Genes: ACOT7 or ACOT2 or BAAT or ACOT4 or ACOT1 or ACOT6 or ENSG00000205794

25. HMR_0294, EC 3.1.2.2
   (11Z)-eicosenoyl-CoA + H2O => cis-gondoic acid + CoA  (cytosol)
   Genes: ACOT7 or ACOT2 or BAAT or ACOT4 or ACOT1 or ACOT6 or ENSG00000205794

26. Palmitoyl Coenzyme A Hydrolase (HMR_0298), EC 3.1.2.2
   9-eicosenoyl-CoA + H2O => 9-eicosenoic acid + CoA  (cytosol)
   Genes: ACOT7 or ACOT2 or BAAT or ACOT4 or ACOT1 or ACOT6 or ENSG00000205794

27. Palmitoyl Coenzyme A Hydrolase (HMR_0302), EC 3.1.2.2
   (8Z,11Z)-eicosadienoyl-CoA + H2O => 8,11-eicosadienoic acid + CoA  (cytosol)
   Genes: ACOT7 or ACOT2 or BAAT or ACOT4 or ACOT1 or ACOT6 or ENSG00000205794

28. Palmitoyl Coenzyme A Hydrolase (HMR_0306), EC 3.1.2.2
   (5Z,8Z,11Z)-eicosatrienoyl-CoA + H2O => CoA + mead acid  (cytosol)
   Genes: ACOT7 or ACOT2 or BAAT or ACOT4 or ACOT1 or ACOT6 or ENSG00000205794

29. Palmitoyl Coenzyme A Hydrolase (HMR_0310), EC 3.1.2.2
   H2O + heneicosanoyl-CoA => CoA + henicosanoic acid  (cytosol)
   Genes: ACOT7 or ACOT2 or BAAT or ACOT4 or ACOT1 or ACOT6 or ENSG00000205794

30. HMR_0314, EC 3.1.2.2
   docosanoyl-CoA + H2O => behenic acid + CoA  (cytosol)
   Genes: ACOT7 or ACOT2 or BAAT or ACOT4 or ACOT1 or ACOT6 or ENSG00000205794

31. HMR_0320, EC 3.1.2.2
   (13Z)-docosenoyl-CoA + H2O => cis-erucic acid + CoA  (cytosol)
   Genes: ACOT7 or ACOT2 or BAAT or ACOT4 or ACOT1 or ACOT6 or ENSG00000205794

32. Palmitoyl Coenzyme A Hydrolase (HMR_0324), EC 3.1.2.2
   (11Z)-docosenoyl-CoA + H2O => cis-cetoleic acid + CoA  (cytosol)
   Genes: ACOT7 or ACOT2 or BAAT or ACOT4 or ACOT1 or ACOT6 or ENSG00000205794

33. Palmitoyl Coenzyme A Hydrolase (HMR_0328), EC 3.1.2.2
   H2O + tricosanoyl-CoA => CoA + tricosanoic acid  (cytosol)
   Genes: ACOT7 or ACOT2 or BAAT or ACOT4 or ACOT1 or ACOT6 or ENSG00000205794

34. HMR_0332, EC 3.1.2.2
   H2O + tetracosanoyl-CoA => CoA + lignocerate  (cytosol)
   Genes: ACOT7 or ACOT2 or BAAT or ACOT4 or ACOT1 or ACOT6 or ENSG00000205794

35. HMR_0338, EC 3.1.2.2
   (15Z)-tetracosenoyl-CoA + H2O => CoA + nervonic acid  (cytosol)
   Genes: ACOT7 or ACOT2 or BAAT or ACOT4 or ACOT1 or ACOT6 or ENSG00000205794

36. HMR_0342, EC 3.1.2.2
   H2O + hexacosanoyl-CoA => cerotic acid + CoA  (cytosol)
   Genes: ACOT7 or ACOT2 or BAAT or ACOT4 or ACOT1 or ACOT6 or ENSG00000205794

37. Palmitoyl Coenzyme A Hydrolase (HMR_0346), EC 3.1.2.2
   H2O + hexacosenoyl-CoA => CoA + ximenic acid  (cytosol)
   Genes: ACOT7 or ACOT2 or BAAT or ACOT4 or ACOT1 or ACOT6 or ENSG00000205794

38. HMR_0350, EC 3.1.2.2
   H2O + linolenoyl-CoA => CoA + linolenate  (cytosol)
   Genes: ACOT7 or ACOT2 or BAAT or ACOT4 or ACOT1 or ACOT6 or ENSG00000205794

39. Palmitoyl Coenzyme A Hydrolase (HMR_0354), EC 3.1.2.2
   (6Z,9Z,12Z,15Z)-octadecatetraenoyl-CoA + H2O => CoA + stearidonic acid  (cytosol)
   Genes: ACOT7 or ACOT2 or BAAT or ACOT4 or ACOT1 or ACOT6 or ENSG00000205794

40. Palmitoyl Coenzyme A Hydrolase (HMR_0358), EC 3.1.2.2
   (8Z,11Z,14Z,17Z)-eicosatetraenoyl-CoA + H2O => CoA + omega-3-arachidonic acid  (cytosol)
   Genes: ACOT7 or ACOT2 or BAAT or ACOT4 or ACOT1 or ACOT6 or ENSG00000205794

41. Palmitoyl Coenzyme A Hydrolase (HMR_0362), EC 3.1.2.2
   (5Z,8Z,11Z,14Z,17Z)-eicosapentaenoyl-CoA + H2O => CoA + EPA  (cytosol)
   Genes: ACOT7 or ACOT2 or BAAT or ACOT4 or ACOT1 or ACOT6 or ENSG00000205794

42. Palmitoyl Coenzyme A Hydrolase (HMR_0366), EC 3.1.2.2
   (7Z,10Z,13Z,16Z,19Z)-docosapentaenoyl-CoA + H2O => CoA + DPA  (cytosol)
   Genes: ACOT7 or ACOT2 or BAAT or ACOT4 or ACOT1 or ACOT6 or ENSG00000205794

43. Palmitoyl Coenzyme A Hydrolase (HMR_0370), EC 3.1.2.2
   (9Z,12Z,15Z,18Z,21Z)-tetracosapentaenoyl-CoA + H2O => (9Z,12Z,15Z,18Z,21Z)-TPA + CoA  (cytosol)
   Genes: ACOT7 or ACOT2 or BAAT or ACOT4 or ACOT1 or ACOT6 or ENSG00000205794

44. Palmitoyl Coenzyme A Hydrolase (HMR_0374), EC 3.1.2.2
   (6Z,9Z,12Z,15Z,18Z,21Z)-tetracosahexaenoyl-CoA + H2O => (6Z,9Z,12Z,15Z,18Z,21Z)-THA + CoA  (cytosol)
   Genes: ACOT7 or ACOT2 or BAAT or ACOT4 or ACOT1 or ACOT6 or ENSG00000205794

45. Palmitoyl Coenzyme A Hydrolase (HMR_0378), EC 3.1.2.2
   (4Z,7Z,10Z,13Z,16Z,19Z)-docosahexaenoyl-CoA + H2O => CoA + DHA  (cytosol)
   Genes: ACOT7 or ACOT2 or BAAT or ACOT4 or ACOT1 or ACOT6 or ENSG00000205794

46. Palmitoyl Coenzyme A Hydrolase (HMR_0382), EC 3.1.2.2
   (11Z,14Z,17Z)-eicosatrienoyl-CoA + H2O => (11Z,14Z,17Z)-eicosatrienoic acid + CoA  (cytosol)
   Genes: ACOT7 or ACOT2 or BAAT or ACOT4 or ACOT1 or ACOT6 or ENSG00000205794

47. Palmitoyl Coenzyme A Hydrolase (HMR_0386), EC 3.1.2.2
   13,16,19-docosatrienoyl-CoA + H2O => 13,16,19-docosatrienoic acid + CoA  (cytosol)
   Genes: ACOT7 or ACOT2 or BAAT or ACOT4 or ACOT1 or ACOT6 or ENSG00000205794

48. Palmitoyl Coenzyme A Hydrolase (HMR_0390), EC 3.1.2.2
   10,13,16,19-docosatetraenoyl-CoA + H2O => 10,13,16,19-docosatetraenoic acid + CoA  (cytosol)
   Genes: ACOT7 or ACOT2 or BAAT or ACOT4 or ACOT1 or ACOT6 or ENSG00000205794

49. Palmitoyl Coenzyme A Hydrolase (HMR_0394), EC 3.1.2.2
   12,15,18,21-tetracosatetraenoyl-CoA + H2O => 12,15,18,21-tetracosatetraenoic acid + CoA  (cytosol)
   Genes: ACOT7 or ACOT2 or BAAT or ACOT4 or ACOT1 or ACOT6 or ENSG00000205794

50. HMR_0398, EC 3.1.2.2
   H2O + linoleoyl-CoA => CoA + linoleate  (cytosol)
   Genes: ACOT7 or ACOT2 or BAAT or ACOT4 or ACOT1 or ACOT6 or ENSG00000205794

51. HMR_0402, EC 3.1.2.2
   gamma-linolenoyl-CoA + H2O => CoA + gamma-linolenate  (cytosol)
   Genes: ACOT7 or ACOT2 or BAAT or ACOT4 or ACOT1 or ACOT6 or ENSG00000205794

52. Palmitoyl Coenzyme A Hydrolase (HMR_0406), EC 3.1.2.2
   dihomo-gamma-linolenoyl-CoA + H2O => CoA + dihomo-gamma-linolenate  (cytosol)
   Genes: ACOT7 or ACOT2 or BAAT or ACOT4 or ACOT1 or ACOT6 or ENSG00000205794

53. Palmitoyl Coenzyme A Hydrolase (HMR_0410), EC 3.1.2.2
   arachidonyl-CoA + H2O => arachidonate + CoA  (cytosol)
   Genes: ACOT7 or ACOT2 or BAAT or ACOT4 or ACOT1 or ACOT6 or ENSG00000205794

54. Palmitoyl Coenzyme A Hydrolase (HMR_0414), EC 3.1.2.2
   (7Z,10Z,13Z,16Z)-docosatetraenoyl-CoA + H2O => adrenic acid + CoA  (cytosol)
   Genes: ACOT7 or ACOT2 or BAAT or ACOT4 or ACOT1 or ACOT6 or ENSG00000205794

55. Palmitoyl Coenzyme A Hydrolase (HMR_0418), EC 3.1.2.2
   (9Z,12Z,15Z,18Z)-tetracosatetraenoyl-CoA + H2O => (9Z,12Z,15Z,18Z)-TTA + CoA  (cytosol)
   Genes: ACOT7 or ACOT2 or BAAT or ACOT4 or ACOT1 or ACOT6 or ENSG00000205794

56. Palmitoyl Coenzyme A Hydrolase (HMR_0422), EC 3.1.2.2
   (6Z,9Z,12Z,15Z,18Z)-tetracosapentaenoyl-CoA + H2O => (6Z,9Z,12Z,15Z,18Z)-TPA + CoA  (cytosol)
   Genes: ACOT7 or ACOT2 or BAAT or ACOT4 or ACOT1 or ACOT6 or ENSG00000205794

57. Palmitoyl Coenzyme A Hydrolase (HMR_0426), EC 3.1.2.2
   (4Z,7Z,10Z,13Z,16Z)-docosapentaenoyl-CoA + H2O => (4Z,7Z,10Z,13Z,16Z)-DPA + CoA  (cytosol)
   Genes: ACOT7 or ACOT2 or BAAT or ACOT4 or ACOT1 or ACOT6 or ENSG00000205794

58. Palmitoyl Coenzyme A Hydrolase (HMR_0430), EC 3.1.2.2
   (11Z,14Z)-eicosadienoyl-CoA + H2O => (11Z,14Z)-eicosadienoic acid + CoA  (cytosol)
   Genes: ACOT7 or ACOT2 or BAAT or ACOT4 or ACOT1 or ACOT6 or ENSG00000205794

59. Palmitoyl Coenzyme A Hydrolase (HMR_0434), EC 3.1.2.2
   (13Z,16Z)-docosadienoyl-CoA + H2O => (13Z,16Z)-docosadienoic acid + CoA  (cytosol)
   Genes: ACOT7 or ACOT2 or BAAT or ACOT4 or ACOT1 or ACOT6 or ENSG00000205794

60. Palmitoyl Coenzyme A Hydrolase (HMR_0438), EC 3.1.2.2
   10,13,16-docosatrienoyl-CoA + H2O => 10,13,16-docosatriynoic acid + CoA  (cytosol)
   Genes: ACOT7 or ACOT2 or BAAT or ACOT4 or ACOT1 or ACOT6 or ENSG00000205794

61. HMR_3009, EC 3.1.2.2
   H2O + propanoyl-CoA => CoA + propanoate  (compartment p)
   Genes: ACOT7 or ACOT2 or BAAT or ACOT4 or ACOT1 or ACOT6 or ENSG00000205794 Closed in the default model.

62. Choloyl Coenzyme A Hydrolase (HMR_3475), EC 3.1.2.27
   acetyl-CoA + H2O => acetate + CoA  (compartment p)
   Genes: ACOT8

63. HMR_3476
   formyl-CoA + H2O => CoA + formate  (compartment p)

64. HMR_3477
   formyl-CoA + H2O => CoA + formate  (cytosol)

Genes: ACOT7, ACOT2, ACOT9, BAAT, ACOT4, ACOT1, ACOT6, ENSG00000205794, ACOT8